One subsystem of AGORA2 Staphylococcus epidermidis UC7032, a genome-scale metabolic model of Staphylococcus epidermidis UC7032, version 2.01: 12 reactions and 15 genes.

1. acyl-carrier protein synthase, EC 2.7.8.7
   apoprotein + Coenzyme A -> acyl carrier protein + proton + adenosine 3,5-bismonophosphate(4-)  (cytosol)
   Genes: L086_RS00065 or (L086_RS06560 or WP_002458268.1)
   MetaNetX MNXR81542

2. ATP:Pantothenate 4-Phosphotransferase, EC 2.7.1.33
   ATP + pantetheine <-> ADP + proton + Pantetheine 4-phosphate  (cytosol)
   Genes: 1327991.3.2300_8.peg
   MetaNetX MNXR5843

3. Phosphopantetheine Adenylyltransferase (Ec 2.7.7.3)
   ATP + proton + Pantetheine 4-phosphate -> Dephospho-CoA + Diphosphate  (cytosol)
   Genes: 1327991.3.636_15.peg
   MetaNetX MNXR4514

4. Dephospho Coenzyme A Kinase, EC 2.7.1.24
   ATP + Dephospho-CoA -> ADP + Coenzyme A + proton  (cytosol)
   Genes: 1327991.3.1310_12.peg
   Rhea 18248; KEGG R00130; MetaNetX MNXR97762

5. 2 dehydropantoate formaldehyde lyase 3 methyl 2 oxobutanoate forming
   2-Dehydropantoate <-> 3-methyl-2-oxobutanoate + formaldehyde  (cytosol)
   Genes: L086_RS08365
   MetaNetX MNXR7147

6. 3-methyl-2-oxobutanoate hydroxymethyltransferase, EC 2.1.2.11
   3-methyl-2-oxobutanoate + Water + 5,10-Methylenetetrahydrofolate -> 2-Dehydropantoate + 5,6,7,8-Tetrahydrofolate  (cytosol)
   Genes: 1327991.3.701.peg
   MetaNetX MNXR3626

7. 2-dehydropantoate 2-reductase, EC 1.1.1.169
   2-Dehydropantoate + proton + Nicotinamide adenine dinucleotide phosphate - reduced -> Nicotinamide adenine dinucleotide phosphate + (R)-Pantoate  (cytosol)
   Genes: 1327991.3.1483.peg or 1327991.3.1484.peg or 1327991.3.700.peg or 1327991.3.809.peg

8. pantothenate synthase, EC 6.3.2.1
   beta-alanine + ATP + (R)-Pantoate -> AMP + proton + (R)-Pantothenate + Diphosphate  (cytosol)
   Genes: 1327991.3.702.peg
   MetaNetX MNXR4088

9. Pantothenate Kinase, EC 2.7.1.33
   ATP + (R)-Pantothenate -> D-4-Phosphopantothenate + ADP + proton  (cytosol)
   Genes: 1327991.3.2300_8.peg
   Rhea 16376; KEGG R03018; MetaNetX MNXR103050

10. Phosphopantothenate-Cysteine Ligase, EC 6.3.2.-, 6.3.2.5
   D-4-Phosphopantothenate + ATP + L-cysteine -> N-((R)-4-Phosphopantothenoyl)-L-cysteine + AMP + proton + Diphosphate  (cytosol)
   Genes: L086_RS03675
   Rhea 25159; KEGG R04230; MetaNetX MNXR103120

11. Phosphopantothenoylcysteine Decarboxylase, EC 4.1.1.36
   N-((R)-4-Phosphopantothenoyl)-L-cysteine + proton -> Carbon dioxide + Pantetheine 4-phosphate  (cytosol)
   Genes: 1327991.3.1594.peg
   Rhea 16796; KEGG R03269; MetaNetX MNXR103098

12. (R)-4-Phosphopantothenate:L-Cysteine Ligase Ec:6.3.2.5
   D-4-Phosphopantothenate + CTP + L-cysteine -> N-((R)-4-Phosphopantothenoyl)-L-cysteine + CMP + proton + Diphosphate  (cytosol)
   Genes: 1327991.3.1594.peg
   MetaNetX MNXR4400

Genes: L086_RS08365, L086_RS00065, L086_RS06560, WP_002458268.1, 1327991.3.1310_12.peg, 1327991.3.1483.peg, 1327991.3.1484.peg, 1327991.3.700.peg, 1327991.3.809.peg, 1327991.3.701.peg, 1327991.3.702.peg, 1327991.3.2300_8.peg, 1327991.3.1594.peg, L086_RS03675, 1327991.3.636_15.peg

Subsystem: CoA synthesis